Pathway: Metabolic pathways - Kluyvera intermedia (part 1 of 9)
KEGG pathway kie01100
Organism: Kluyvera intermedia (Prokaryotes > Bacteria > Enterobacteria > Kluyvera)
Genes are placed on KEGG's reference pathway by orthology. The organism may not use every step.
Class: Pathway map

Fatty acid biosynthesis, elongation (module M00083, complete in this genome):
(1) Acetyl-[acyl-carrier protein] + Malonyl-[acyl-carrier protein] <=> Acetoacetyl-[acp]. Acetyl-[acyl-carrier protein] + Malonyl-[acyl-carrier protein] <=> Acetoacetyl-[acp] + CO2 + Acyl-carrier protein (R04355, EC 2.3.1.179, 2.3.1.41). Catalysed by 3-oxoacyl-[acyl-carrier-protein] synthase I: fabB (NCTC12125_00348), NCTC12125_01961; 3-oxoacyl-[acyl-carrier-protein] synthase II: fabF_1 (NCTC12125_01799), fabF_4 (NCTC12125_01965).
(2) Acetoacetyl-[acp] <=> (3R)-3-Hydroxybutanoyl-[acyl-carrier protein]. (3R)-3-Hydroxybutanoyl-[acyl-carrier protein] + NADP+ <=> Acetoacetyl-[acp] + NADPH + H+ (R04533, EC 1.1.1.100). Catalysed by 3-oxoacyl-[acyl-carrier protein] reductase: fabG_1 (NCTC12125_01044), fabG_4 (NCTC12125_01802), fabG_5 (NCTC12125_01964).
(3) (3R)-3-Hydroxybutanoyl-[acyl-carrier protein] <=> But-2-enoyl-[acyl-carrier protein]. (3R)-3-Hydroxybutanoyl-[acyl-carrier protein] <=> But-2-enoyl-[acyl-carrier protein] + H2O (R04428, EC 4.2.1.59). Catalysed by 3-hydroxyacyl-[acyl-carrier protein] dehydratase / trans-2-decenoyl-[acyl-carrier protein] isomerase: fabA (NCTC12125_02011); 3-hydroxyacyl-[acyl-carrier-protein] dehydratase: fabZ (NCTC12125_02844).
(4) But-2-enoyl-[acyl-carrier protein] <=> Butyryl-[acp]. Butyryl-[acp] + NAD+ <=> But-2-enoyl-[acyl-carrier protein] + NADH + H+ (R04429, EC 1.3.1.9). Catalysed by enoyl-[acyl-carrier protein] reductase I: fabI (NCTC12125_01587); enoyl-[acyl-carrier protein] reductase / trans-2-enoyl-CoA reductase (NAD+): NCTC12125_03625. Alternatively: Butyryl-[acp] + NADP+ <=> But-2-enoyl-[acyl-carrier protein] + NADPH + H+ (R04430, EC 1.3.1.10). Catalysed by enoyl-[acyl-carrier protein] reductase I: fabI.
(5) Butyryl-[acp] + Malonyl-[acyl-carrier protein] <=> 3-Oxohexanoyl-[acp]. Butyryl-[acp] + Malonyl-[acyl-carrier protein] <=> 3-Oxohexanoyl-[acp] + CO2 + Acyl-carrier protein (R04952, EC 2.3.1.179, 2.3.1.41). Catalysed by 3-oxoacyl-[acyl-carrier-protein] synthase I: fabB, NCTC12125_01961; 3-oxoacyl-[acyl-carrier-protein] synthase II: fabF_1, fabF_4.
(6) 3-Oxohexanoyl-[acp] <=> (3R)-3-Hydroxyhexanoyl-[acyl-carrier protein]. (3R)-3-Hydroxyhexanoyl-[acyl-carrier protein] + NADP+ <=> 3-Oxohexanoyl-[acp] + NADPH + H+ (R04953, EC 1.1.1.100). Catalysed by 3-oxoacyl-[acyl-carrier protein] reductase: fabG_1, fabG_4, fabG_5.
(7) (3R)-3-Hydroxyhexanoyl-[acyl-carrier protein] <=> trans-Hex-2-enoyl-[acp]. (3R)-3-Hydroxyhexanoyl-[acyl-carrier protein] <=> trans-Hex-2-enoyl-[acp] + H2O (R04954, EC 4.2.1.59). Catalysed by 3-hydroxyacyl-[acyl-carrier protein] dehydratase / trans-2-decenoyl-[acyl-carrier protein] isomerase: fabA; 3-hydroxyacyl-[acyl-carrier-protein] dehydratase: fabZ.
(8) trans-Hex-2-enoyl-[acp] <=> Hexanoyl-[acp]. Hexanoyl-[acp] + NAD+ <=> trans-Hex-2-enoyl-[acp] + NADH + H+ (R04955, EC 1.3.1.9). Catalysed by enoyl-[acyl-carrier protein] reductase I: fabI; enoyl-[acyl-carrier protein] reductase / trans-2-enoyl-CoA reductase (NAD+): NCTC12125_03625. Alternatively: Hexanoyl-[acp] + NADP+ <=> trans-Hex-2-enoyl-[acp] + NADPH + H+ (R04956, EC 1.3.1.10). Catalysed by enoyl-[acyl-carrier protein] reductase I: fabI.
(9) Hexanoyl-[acp] + Malonyl-[acyl-carrier protein] <=> 3-Oxooctanoyl-[acp]. Hexanoyl-[acp] + Malonyl-[acyl-carrier protein] <=> 3-Oxooctanoyl-[acp] + CO2 + Acyl-carrier protein (R04957, EC 2.3.1.179, 2.3.1.41). Catalysed by 3-oxoacyl-[acyl-carrier-protein] synthase I: fabB, NCTC12125_01961; 3-oxoacyl-[acyl-carrier-protein] synthase II: fabF_1, fabF_4.
(10) 3-Oxooctanoyl-[acp] <=> (3R)-3-Hydroxyoctanoyl-[acyl-carrier protein]. (3R)-3-Hydroxyoctanoyl-[acyl-carrier protein] + NADP+ <=> 3-Oxooctanoyl-[acp] + NADPH + H+ (R04536, EC 1.1.1.100). Catalysed by 3-oxoacyl-[acyl-carrier protein] reductase: fabG_1, fabG_4, fabG_5.
(11) (3R)-3-Hydroxyoctanoyl-[acyl-carrier protein] <=> trans-Oct-2-enoyl-[acp]. (3R)-3-Hydroxyoctanoyl-[acyl-carrier protein] <=> trans-Oct-2-enoyl-[acp] + H2O (R04537, EC 4.2.1.59). Catalysed by 3-hydroxyacyl-[acyl-carrier protein] dehydratase / trans-2-decenoyl-[acyl-carrier protein] isomerase: fabA; 3-hydroxyacyl-[acyl-carrier-protein] dehydratase: fabZ.
(12) trans-Oct-2-enoyl-[acp] <=> Octanoyl-[acp]. Octanoyl-[acp] + NAD+ <=> trans-Oct-2-enoyl-[acp] + NADH + H+ (R04958, EC 1.3.1.9). Catalysed by enoyl-[acyl-carrier protein] reductase I: fabI; enoyl-[acyl-carrier protein] reductase / trans-2-enoyl-CoA reductase (NAD+): NCTC12125_03625. Alternatively: Octanoyl-[acp] + NADP+ <=> trans-Oct-2-enoyl-[acp] + NADPH + H+ (R04959, EC 1.3.1.10). Catalysed by enoyl-[acyl-carrier protein] reductase I: fabI.
(13) Octanoyl-[acp] + Malonyl-[acyl-carrier protein] <=> 3-Oxodecanoyl-[acp]. Octanoyl-[acp] + Malonyl-[acyl-carrier protein] <=> 3-Oxodecanoyl-[acp] + CO2 + Acyl-carrier protein (R04960, EC 2.3.1.179, 2.3.1.41). Catalysed by 3-oxoacyl-[acyl-carrier-protein] synthase I: fabB, NCTC12125_01961; 3-oxoacyl-[acyl-carrier-protein] synthase II: fabF_1, fabF_4.
(14) 3-Oxodecanoyl-[acp] <=> (3R)-3-Hydroxydecanoyl-[acyl-carrier protein]. (3R)-3-Hydroxydecanoyl-[acyl-carrier protein] + NADP+ <=> 3-Oxodecanoyl-[acp] + NADPH (R04534, EC 1.1.1.100). Catalysed by 3-oxoacyl-[acyl-carrier protein] reductase: fabG_1, fabG_4, fabG_5.
(15) (3R)-3-Hydroxydecanoyl-[acyl-carrier protein] <=> trans-Dec-2-enoyl-[acp]. (3R)-3-Hydroxydecanoyl-[acyl-carrier protein] <=> trans-Dec-2-enoyl-[acp] + H2O (R04535, EC 4.2.1.59). Catalysed by 3-hydroxyacyl-[acyl-carrier protein] dehydratase / trans-2-decenoyl-[acyl-carrier protein] isomerase: fabA; 3-hydroxyacyl-[acyl-carrier-protein] dehydratase: fabZ.
(16) trans-Dec-2-enoyl-[acp] <=> Decanoyl-[acp]. Decanoyl-[acp] + NAD+ <=> trans-Dec-2-enoyl-[acp] + NADH + H+ (R04961, EC 1.3.1.9). Catalysed by enoyl-[acyl-carrier protein] reductase I: fabI; enoyl-[acyl-carrier protein] reductase / trans-2-enoyl-CoA reductase (NAD+): NCTC12125_03625. Alternatively: Decanoyl-[acp] + NADP+ <=> trans-Dec-2-enoyl-[acp] + NADPH + H+ (R04962, EC 1.3.1.10). Catalysed by enoyl-[acyl-carrier protein] reductase I: fabI.
(17) Decanoyl-[acp] + Malonyl-[acyl-carrier protein] <=> 3-Oxododecanoyl-[acp]. Decanoyl-[acp] + Malonyl-[acyl-carrier protein] <=> 3-Oxododecanoyl-[acp] + CO2 + Acyl-carrier protein (R04963, EC 2.3.1.179, 2.3.1.41). Catalysed by 3-oxoacyl-[acyl-carrier-protein] synthase I: fabB, NCTC12125_01961; 3-oxoacyl-[acyl-carrier-protein] synthase II: fabF_1, fabF_4.
(18) 3-Oxododecanoyl-[acp] <=> (3R)-3-Hydroxydodecanoyl-[acyl-carrier protein]. (3R)-3-Hydroxydodecanoyl-[acyl-carrier protein] + NADP+ <=> 3-Oxododecanoyl-[acp] + NADPH + H+ (R04964, EC 1.1.1.100). Catalysed by 3-oxoacyl-[acyl-carrier protein] reductase: fabG_1, fabG_4, fabG_5.
(19) (3R)-3-Hydroxydodecanoyl-[acyl-carrier protein] <=> trans-Dodec-2-enoyl-[acp]. (3R)-3-Hydroxydodecanoyl-[acyl-carrier protein] <=> trans-Dodec-2-enoyl-[acp] + H2O (R04965, EC 4.2.1.59). Catalysed by 3-hydroxyacyl-[acyl-carrier protein] dehydratase / trans-2-decenoyl-[acyl-carrier protein] isomerase: fabA; 3-hydroxyacyl-[acyl-carrier-protein] dehydratase: fabZ.
(20) trans-Dodec-2-enoyl-[acp] <=> Dodecanoyl-[acyl-carrier protein]. Dodecanoyl-[acyl-carrier protein] + NAD+ <=> trans-Dodec-2-enoyl-[acp] + NADH + H+ (R04724, EC 1.3.1.9). Catalysed by enoyl-[acyl-carrier protein] reductase I: fabI; enoyl-[acyl-carrier protein] reductase / trans-2-enoyl-CoA reductase (NAD+): NCTC12125_03625. Alternatively: Dodecanoyl-[acyl-carrier protein] + NADP+ <=> trans-Dodec-2-enoyl-[acp] + NADPH + H+ (R04725, EC 1.3.1.10). Catalysed by enoyl-[acyl-carrier protein] reductase I: fabI.
(21) Dodecanoyl-[acyl-carrier protein] + Malonyl-[acyl-carrier protein] <=> 3-Oxotetradecanoyl-[acp]. Dodecanoyl-[acyl-carrier protein] + Malonyl-[acyl-carrier protein] <=> 3-Oxotetradecanoyl-[acp] + CO2 + Acyl-carrier protein (R04726, EC 2.3.1.179, 2.3.1.41). Catalysed by 3-oxoacyl-[acyl-carrier-protein] synthase I: fabB, NCTC12125_01961; 3-oxoacyl-[acyl-carrier-protein] synthase II: fabF_1, fabF_4.
(22) 3-Oxotetradecanoyl-[acp] <=> (3R)-3-Hydroxytetradecanoyl-[acyl-carrier protein]. (3R)-3-Hydroxytetradecanoyl-[acyl-carrier protein] + NADP+ <=> 3-Oxotetradecanoyl-[acp] + NADPH + H+ (R04566, EC 1.1.1.100). Catalysed by 3-oxoacyl-[acyl-carrier protein] reductase: fabG_1, fabG_4, fabG_5.
(23) (3R)-3-Hydroxytetradecanoyl-[acyl-carrier protein] <=> trans-Tetradec-2-enoyl-[acp]. (3R)-3-Hydroxytetradecanoyl-[acyl-carrier protein] <=> trans-Tetradec-2-enoyl-[acp] + H2O (R04568, EC 4.2.1.59). Catalysed by 3-hydroxyacyl-[acyl-carrier protein] dehydratase / trans-2-decenoyl-[acyl-carrier protein] isomerase: fabA; 3-hydroxyacyl-[acyl-carrier-protein] dehydratase: fabZ.
(24) trans-Tetradec-2-enoyl-[acp] <=> Tetradecanoyl-[acp]. Tetradecanoyl-[acp] + NAD+ <=> trans-Tetradec-2-enoyl-[acp] + NADH + H+ (R04966, EC 1.3.1.9). Catalysed by enoyl-[acyl-carrier protein] reductase I: fabI; enoyl-[acyl-carrier protein] reductase / trans-2-enoyl-CoA reductase (NAD+): NCTC12125_03625. Alternatively: Tetradecanoyl-[acp] + NADP+ <=> trans-Tetradec-2-enoyl-[acp] + NADPH + H+ (R04967, EC 1.3.1.10). Catalysed by enoyl-[acyl-carrier protein] reductase I: fabI.
(25) Tetradecanoyl-[acp] + Malonyl-[acyl-carrier protein] <=> 3-Oxohexadecanoyl-[acp]. Tetradecanoyl-[acp] + Malonyl-[acyl-carrier protein] <=> 3-Oxohexadecanoyl-[acp] + CO2 + Acyl-carrier protein (R04968, EC 2.3.1.179, 2.3.1.41). Catalysed by 3-oxoacyl-[acyl-carrier-protein] synthase I: fabB, NCTC12125_01961; 3-oxoacyl-[acyl-carrier-protein] synthase II: fabF_1, fabF_4.
(26) 3-Oxohexadecanoyl-[acp] <=> (3R)-3-Hydroxypalmitoyl-[acyl-carrier protein]. (3R)-3-Hydroxypalmitoyl-[acyl-carrier protein] + NADP+ <=> 3-Oxohexadecanoyl-[acp] + NADPH + H+ (R04543, EC 1.1.1.100). Catalysed by 3-oxoacyl-[acyl-carrier protein] reductase: fabG_1, fabG_4, fabG_5.
(27) (3R)-3-Hydroxypalmitoyl-[acyl-carrier protein] <=> trans-Hexadec-2-enoyl-[acp]. (3R)-3-Hydroxypalmitoyl-[acyl-carrier protein] <=> trans-Hexadec-2-enoyl-[acp] + H2O (R04544, EC 4.2.1.59). Catalysed by 3-hydroxyacyl-[acyl-carrier protein] dehydratase / trans-2-decenoyl-[acyl-carrier protein] isomerase: fabA; 3-hydroxyacyl-[acyl-carrier-protein] dehydratase: fabZ.
(28) trans-Hexadec-2-enoyl-[acp] <=> Hexadecanoyl-[acp]. Hexadecanoyl-[acp] + NAD+ <=> trans-Hexadec-2-enoyl-[acp] + NADH + H+ (R04969, EC 1.3.1.9). Catalysed by enoyl-[acyl-carrier protein] reductase I: fabI; enoyl-[acyl-carrier protein] reductase / trans-2-enoyl-CoA reductase (NAD+): NCTC12125_03625. Alternatively: Hexadecanoyl-[acp] + NADP+ <=> trans-Hexadec-2-enoyl-[acp] + NADPH + H+ (R04970, EC 1.3.1.10). Catalysed by enoyl-[acyl-carrier protein] reductase I: fabI.

beta-Oxidation (module M00087, complete in this genome):
(1) Palmitoyl-CoA <=> trans-Hexadec-2-enoyl-CoA. Palmitoyl-CoA + FAD <=> trans-Hexadec-2-enoyl-CoA + FADH2 (R01279, EC 1.3.99.-). Catalysed by acyl-CoA dehydrogenase: NCTC12125_02800.
(2) trans-Hexadec-2-enoyl-CoA <=> (S)-3-Hydroxyhexadecanoyl-CoA. (S)-3-Hydroxyhexadecanoyl-CoA <=> trans-Hexadec-2-enoyl-CoA + H2O (R04738, EC 4.2.1.17). Catalysed by enoyl-CoA hydratase: echA8_2 (NCTC12125_01348); 3-hydroxyacyl-CoA dehydrogenase / enoyl-CoA hydratase / 3-hydroxybutyryl-CoA epimerase: fadJ (NCTC12125_00335); 3-hydroxyacyl-CoA dehydrogenase / enoyl-CoA hydratase / 3-hydroxybutyryl-CoA epimerase / enoyl-CoA isomerase: fadB (NCTC12125_03550).
(3) (S)-3-Hydroxyhexadecanoyl-CoA <=> 3-Oxopalmitoyl-CoA. (S)-3-Hydroxyhexadecanoyl-CoA + NAD+ <=> 3-Oxopalmitoyl-CoA + NADH + H+ (R04737, EC 1.1.1.35). Catalysed by 3-hydroxyacyl-CoA dehydrogenase / enoyl-CoA hydratase / 3-hydroxybutyryl-CoA epimerase: fadJ; 3-hydroxyacyl-CoA dehydrogenase / enoyl-CoA hydratase / 3-hydroxybutyryl-CoA epimerase / enoyl-CoA isomerase: fadB.
(4) 3-Oxopalmitoyl-CoA <=> Tetradecanoyl-CoA + Acetyl-CoA. Tetradecanoyl-CoA + Acetyl-CoA <=> CoA + 3-Oxopalmitoyl-CoA (R03991, EC 2.3.1.16). Catalysed by acetyl-CoA acyltransferase: fadI (NCTC12125_00334), fadA_1 (NCTC12125_03551).
(5) Tetradecanoyl-CoA <=> trans-Tetradec-2-enoyl-CoA. Tetradecanoyl-CoA + FAD <=> trans-Tetradec-2-enoyl-CoA + FADH2 (R03990, EC 1.3.99.-). Catalysed by acyl-CoA dehydrogenase: NCTC12125_02800.
(6) trans-Tetradec-2-enoyl-CoA <=> (S)-3-Hydroxytetradecanoyl-CoA. (S)-3-Hydroxytetradecanoyl-CoA <=> trans-Tetradec-2-enoyl-CoA + H2O (R04740, EC 4.2.1.17). Catalysed by enoyl-CoA hydratase: echA8_2; 3-hydroxyacyl-CoA dehydrogenase / enoyl-CoA hydratase / 3-hydroxybutyryl-CoA epimerase: fadJ; 3-hydroxyacyl-CoA dehydrogenase / enoyl-CoA hydratase / 3-hydroxybutyryl-CoA epimerase / enoyl-CoA isomerase: fadB.
(7) (S)-3-Hydroxytetradecanoyl-CoA <=> 3-Oxotetradecanoyl-CoA. (S)-3-Hydroxytetradecanoyl-CoA + NAD+ <=> 3-Oxotetradecanoyl-CoA + NADH (R04739, EC 1.1.1.35). Catalysed by 3-hydroxyacyl-CoA dehydrogenase / enoyl-CoA hydratase / 3-hydroxybutyryl-CoA epimerase: fadJ; 3-hydroxyacyl-CoA dehydrogenase / enoyl-CoA hydratase / 3-hydroxybutyryl-CoA epimerase / enoyl-CoA isomerase: fadB.
(8) 3-Oxotetradecanoyl-CoA <=> Lauroyl-CoA + Acetyl-CoA. Lauroyl-CoA + Acetyl-CoA <=> CoA + 3-Oxotetradecanoyl-CoA (R03858, EC 2.3.1.16). Catalysed by acetyl-CoA acyltransferase: fadI, fadA_1.
(9) Lauroyl-CoA <=> 2-trans-Dodecenoyl-CoA. Lauroyl-CoA + FAD <=> 2-trans-Dodecenoyl-CoA + FADH2 (R03857, EC 1.3.99.-). Catalysed by acyl-CoA dehydrogenase: NCTC12125_02800.
(10) 2-trans-Dodecenoyl-CoA <=> (S)-3-Hydroxydodecanoyl-CoA. (S)-3-Hydroxydodecanoyl-CoA <=> 2-trans-Dodecenoyl-CoA + H2O (R04170, EC 4.2.1.17). Catalysed by enoyl-CoA hydratase: echA8_2; 3-hydroxyacyl-CoA dehydrogenase / enoyl-CoA hydratase / 3-hydroxybutyryl-CoA epimerase: fadJ; 3-hydroxyacyl-CoA dehydrogenase / enoyl-CoA hydratase / 3-hydroxybutyryl-CoA epimerase / enoyl-CoA isomerase: fadB.
(11) (S)-3-Hydroxydodecanoyl-CoA <=> 3-Oxododecanoyl-CoA. (S)-3-Hydroxydodecanoyl-CoA + NAD+ <=> 3-Oxododecanoyl-CoA + NADH + H+ (R04741, EC 1.1.1.35). Catalysed by 3-hydroxyacyl-CoA dehydrogenase / enoyl-CoA hydratase / 3-hydroxybutyryl-CoA epimerase: fadJ; 3-hydroxyacyl-CoA dehydrogenase / enoyl-CoA hydratase / 3-hydroxybutyryl-CoA epimerase / enoyl-CoA isomerase: fadB.
(12) 3-Oxododecanoyl-CoA <=> Decanoyl-CoA + Acetyl-CoA. Decanoyl-CoA + Acetyl-CoA <=> CoA + 3-Oxododecanoyl-CoA (R04742, EC 2.3.1.16). Catalysed by acetyl-CoA acyltransferase: fadI, fadA_1.
(13) Decanoyl-CoA <=> trans-Dec-2-enoyl-CoA. Decanoyl-CoA + FAD <=> trans-Dec-2-enoyl-CoA + FADH2 (R04754, EC 1.3.99.-). Catalysed by acyl-CoA dehydrogenase: NCTC12125_02800.
(14) trans-Dec-2-enoyl-CoA <=> (S)-Hydroxydecanoyl-CoA. (S)-Hydroxydecanoyl-CoA <=> trans-Dec-2-enoyl-CoA + H2O (R04744, EC 4.2.1.17). Catalysed by enoyl-CoA hydratase: echA8_2; 3-hydroxyacyl-CoA dehydrogenase / enoyl-CoA hydratase / 3-hydroxybutyryl-CoA epimerase: fadJ; 3-hydroxyacyl-CoA dehydrogenase / enoyl-CoA hydratase / 3-hydroxybutyryl-CoA epimerase / enoyl-CoA isomerase: fadB.
(15) (S)-Hydroxydecanoyl-CoA <=> 3-Oxodecanoyl-CoA. Reaction R04743. No gene is listed for this step.
(16) 3-Oxodecanoyl-CoA <=> Octanoyl-CoA + Acetyl-CoA. Octanoyl-CoA + Acetyl-CoA <=> CoA + 3-Oxodecanoyl-CoA (R03778, EC 2.3.1.16). Catalysed by acetyl-CoA acyltransferase: fadI, fadA_1.
(17) Octanoyl-CoA <=> trans-Oct-2-enoyl-CoA. Octanoyl-CoA + FAD <=> trans-Oct-2-enoyl-CoA + FADH2 (R03777, EC 1.3.99.-). Catalysed by acyl-CoA dehydrogenase: NCTC12125_02800.
(18) trans-Oct-2-enoyl-CoA <=> (S)-3-Hydroxyoctanoyl-CoA. (S)-3-Hydroxyoctanoyl-CoA <=> trans-Oct-2-enoyl-CoA + H2O (R04746, EC 4.2.1.17). Catalysed by enoyl-CoA hydratase: echA8_2; 3-hydroxyacyl-CoA dehydrogenase / enoyl-CoA hydratase / 3-hydroxybutyryl-CoA epimerase: fadJ; 3-hydroxyacyl-CoA dehydrogenase / enoyl-CoA hydratase / 3-hydroxybutyryl-CoA epimerase / enoyl-CoA isomerase: fadB.
(19) (S)-3-Hydroxyoctanoyl-CoA <=> 3-Oxooctanoyl-CoA. (S)-3-Hydroxyoctanoyl-CoA + NAD+ <=> 3-Oxooctanoyl-CoA + NADH + H+ (R04745, EC 1.1.1.35). Catalysed by 3-hydroxyacyl-CoA dehydrogenase / enoyl-CoA hydratase / 3-hydroxybutyryl-CoA epimerase: fadJ; 3-hydroxyacyl-CoA dehydrogenase / enoyl-CoA hydratase / 3-hydroxybutyryl-CoA epimerase / enoyl-CoA isomerase: fadB.
(20) 3-Oxooctanoyl-CoA <=> Hexanoyl-CoA + Acetyl-CoA. Hexanoyl-CoA + Acetyl-CoA <=> CoA + 3-Oxooctanoyl-CoA (R04747, EC 2.3.1.16). Catalysed by acetyl-CoA acyltransferase: fadI, fadA_1.
(21) Hexanoyl-CoA <=> trans-Hex-2-enoyl-CoA. Hexanoyl-CoA + FAD <=> trans-Hex-2-enoyl-CoA + FADH2 (R04751, EC 1.3.99.-). Catalysed by acyl-CoA dehydrogenase: NCTC12125_02800.
(22) trans-Hex-2-enoyl-CoA <=> (S)-Hydroxyhexanoyl-CoA. (S)-Hydroxyhexanoyl-CoA <=> trans-Hex-2-enoyl-CoA + H2O (R04749, EC 4.2.1.17). Catalysed by enoyl-CoA hydratase: echA8_2; 3-hydroxyacyl-CoA dehydrogenase / enoyl-CoA hydratase / 3-hydroxybutyryl-CoA epimerase: fadJ; 3-hydroxyacyl-CoA dehydrogenase / enoyl-CoA hydratase / 3-hydroxybutyryl-CoA epimerase / enoyl-CoA isomerase: fadB.
(23) (S)-Hydroxyhexanoyl-CoA <=> 3-Oxohexanoyl-CoA. (S)-Hydroxyhexanoyl-CoA + NAD+ <=> 3-Oxohexanoyl-CoA + NADH + H+ (R04748, EC 1.1.1.35). Catalysed by 3-hydroxyacyl-CoA dehydrogenase / enoyl-CoA hydratase / 3-hydroxybutyryl-CoA epimerase: fadJ; 3-hydroxyacyl-CoA dehydrogenase / enoyl-CoA hydratase / 3-hydroxybutyryl-CoA epimerase / enoyl-CoA isomerase: fadB.
(24) 3-Oxohexanoyl-CoA <=> Butanoyl-CoA + Acetyl-CoA. Acetyl-CoA + Butanoyl-CoA <=> CoA + 3-Oxohexanoyl-CoA (R01177, EC 2.3.1.16, 2.3.1.9). Catalysed by acetyl-CoA C-acetyltransferase: thlA (NCTC12125_04809); acetyl-CoA acyltransferase: fadI, fadA_1.
(25) Butanoyl-CoA <=> Crotonoyl-CoA. Butanoyl-CoA + FAD <=> FADH2 + Crotonoyl-CoA (R01175, EC 1.3.99.-). Catalysed by acyl-CoA dehydrogenase: NCTC12125_02800.
(26) Crotonoyl-CoA <=> (S)-3-Hydroxybutanoyl-CoA. (S)-3-Hydroxybutanoyl-CoA <=> Crotonoyl-CoA + H2O (R03026, EC 4.2.1.17). Catalysed by enoyl-CoA hydratase: echA8_2; 3-hydroxyacyl-CoA dehydrogenase / enoyl-CoA hydratase / 3-hydroxybutyryl-CoA epimerase: fadJ; 3-hydroxyacyl-CoA dehydrogenase / enoyl-CoA hydratase / 3-hydroxybutyryl-CoA epimerase / enoyl-CoA isomerase: fadB.
(27) (S)-3-Hydroxybutanoyl-CoA <=> Acetoacetyl-CoA. (S)-3-Hydroxybutanoyl-CoA + NAD+ <=> Acetoacetyl-CoA + NADH + H+ (R01975, EC 1.1.1.35). Catalysed by 3-hydroxyacyl-CoA dehydrogenase / enoyl-CoA hydratase / 3-hydroxybutyryl-CoA epimerase: fadJ; 3-hydroxyacyl-CoA dehydrogenase / enoyl-CoA hydratase / 3-hydroxybutyryl-CoA epimerase / enoyl-CoA isomerase: fadB.
(28) Acetoacetyl-CoA <=> Acetyl-CoA. 2 Acetyl-CoA <=> CoA + Acetoacetyl-CoA (R00238, EC 2.3.1.16, 2.3.1.9). Catalysed by acetyl-CoA C-acetyltransferase: thlA; acetyl-CoA acyltransferase: fadI, fadA_1.

Tetrahydrofolate biosynthesis, GTP => THF (module M00126, complete in this genome):
(1) GTP <=> Formamidopyrimidine nucleoside triphosphate. GTP + H2O <=> Formamidopyrimidine nucleoside triphosphate (R00428, EC 3.5.4.16). Catalysed by GTP cyclohydrolase IA: folE (NCTC12125_00497).
(2) Formamidopyrimidine nucleoside triphosphate <=> 2,5-Diaminopyrimidine nucleoside triphosphate. Formamidopyrimidine nucleoside triphosphate + H2O <=> 2,5-Diaminopyrimidine nucleoside triphosphate + Formate (R05046, EC 3.5.4.16). Catalysed by GTP cyclohydrolase IA: folE.
(3) 2,5-Diaminopyrimidine nucleoside triphosphate <=> 2,5-Diamino-6-(5'-triphosphoryl-3',4'-trihydroxy-2'-oxopentyl)-amino-4-oxopyrimidine (R05048, EC 3.5.4.16). Catalysed by GTP cyclohydrolase IA: folE.
(4) 2,5-Diamino-6-(5'-triphosphoryl-3',4'-trihydroxy-2'-oxopentyl)-amino-4-oxopyrimidine <=> 7,8-Dihydroneopterin 3'-triphosphate. 7,8-Dihydroneopterin 3'-triphosphate + H2O <=> 2,5-Diamino-6-(5'-triphosphoryl-3',4'-trihydroxy-2'-oxopentyl)-amino-4-oxopyrimidine (R04639, EC 3.5.4.16). Catalysed by GTP cyclohydrolase IA: folE.
(5) 7,8-Dihydroneopterin 3'-triphosphate <=> Dihydroneopterin phosphate. 7,8-Dihydroneopterin 3'-triphosphate + H2O <=> Dihydroneopterin phosphate + Diphosphate (R04638, EC 3.6.1.67). Catalysed by dihydroneopterin triphosphate diphosphatase: nudB (NCTC12125_00931).
(6) Dihydroneopterin phosphate <=> 7,8-Dihydroneopterin. Reaction R04621. No gene is listed for this step.
  Alternative to steps 5-6: 7,8-Dihydroneopterin 3'-triphosphate <=> 7,8-Dihydroneopterin. 7,8-Dihydroneopterin 3'-triphosphate + 3 H2O <=> 7,8-Dihydroneopterin + 3 Orthophosphate (R04620, EC 3.1.3.1). Catalysed by alkaline phosphatase: phoA (NCTC12125_02668).
(7) 7,8-Dihydroneopterin <=> 6-(Hydroxymethyl)-7,8-dihydropterin. 7,8-Dihydroneopterin <=> Glycolaldehyde + 6-(Hydroxymethyl)-7,8-dihydropterin (R03504, EC 4.1.2.25). Catalysed by 7,8-dihydroneopterin aldolase/epimerase/oxygenase: folB (NCTC12125_04556).
(8) 6-(Hydroxymethyl)-7,8-dihydropterin <=> 6-Hydroxymethyl-7,8-dihydropterin diphosphate. ATP + 6-(Hydroxymethyl)-7,8-dihydropterin <=> AMP + 6-Hydroxymethyl-7,8-dihydropterin diphosphate (R03503, EC 2.7.6.3). Catalysed by 2-amino-4-hydroxy-6-hydroxymethyldihydropteridine diphosphokinase: folK (NCTC12125_02891).
(9) From the product of step 7: 6-(Hydroxymethyl)-7,8-dihydropterin <=> Dihydropteroate. 6-(Hydroxymethyl)-7,8-dihydropterin + 4-Aminobenzoate <=> Dihydropteroate + H2O (R03066, EC 2.5.1.15). Catalysed by dihydropteroate synthase: folP (NCTC12125_04447).
(10) From the product of step 8: 6-Hydroxymethyl-7,8-dihydropterin diphosphate <=> Dihydropteroate. 6-Hydroxymethyl-7,8-dihydropterin diphosphate + 4-Aminobenzoate <=> Diphosphate + Dihydropteroate (R03067, EC 2.5.1.15). Catalysed by dihydropteroate synthase: folP.
(11) Dihydropteroate <=> Dihydrofolate. ATP + Dihydropteroate + L-Glutamate <=> ADP + Orthophosphate + Dihydrofolate (R02237, EC 6.3.2.12, 6.3.2.17). Catalysed by dihydrofolate synthase / folylpolyglutamate synthase: folC (NCTC12125_00358).
(12) Dihydrofolate <=> Tetrahydrofolate. Tetrahydrofolate + NAD+ <=> Dihydrofolate + NADH + H+ (R00936, EC 1.5.1.3). Catalysed by dihydrofolate reductase: folA (NCTC12125_02989); dihydromonapterin reductase / dihydrofolate reductase: folM (NCTC12125_01441). Alternatively: Tetrahydrofolate + NADP+ <=> Dihydrofolate + NADPH + H+ (R00939, EC 1.5.1.3). Catalysed by dihydrofolate reductase: folA; dihydromonapterin reductase / dihydrofolate reductase: folM.

Citrate cycle (TCA cycle, Krebs cycle) (module M00009, complete in this genome):
(1) Acetyl-CoA + Oxaloacetate <=> Citrate. Citrate + CoA <=> Acetyl-CoA + H2O + Oxaloacetate (R00351, EC 2.3.3.1). Catalysed by citrate synthase: gltA (NCTC12125_02270).
(2) Citrate <=> Isocitrate. Citrate <=> cis-Aconitate + H2O (R01325, EC 4.2.1.3). Catalysed by aconitate hydratase: acnA (NCTC12125_01609); aconitate hydratase 2 / 2-methylisocitrate dehydratase: acnB (NCTC12125_02913). Then: Isocitrate <=> cis-Aconitate + H2O (R01900, EC 4.2.1.3). Catalysed by aconitate hydratase: acnA; aconitate hydratase 2 / 2-methylisocitrate dehydratase: acnB. Alternatively: Citrate <=> Isocitrate (R01324, EC 4.2.1.3). Catalysed by aconitate hydratase: acnA; aconitate hydratase 2 / 2-methylisocitrate dehydratase: acnB.
(3) Isocitrate <=> 2-Oxoglutarate. Isocitrate + NADP+ <=> Oxalosuccinate + NADPH + H+ (R01899, EC 1.1.1.42). Catalysed by isocitrate dehydrogenase: icd_2 (NCTC12125_01751). Then: Oxalosuccinate <=> 2-Oxoglutarate + CO2 (R00268, EC 1.1.1.42). Catalysed by isocitrate dehydrogenase: icd_2. Alternatively: Isocitrate + NADP+ <=> 2-Oxoglutarate + CO2 + NADPH + H+ (R00267, EC 1.1.1.42). Catalysed by isocitrate dehydrogenase: icd_2.
(4) 2-Oxoglutarate + Enzyme N6-(lipoyl)lysine => [Dihydrolipoyllysine-residue succinyltransferase] S-succinyldihydrolipoyllysine. 2-Oxoglutarate + Thiamin diphosphate <=> 3-Carboxy-1-hydroxypropyl-ThPP + CO2 (R00621, EC 1.2.4.2). Catalysed by 2-oxoglutarate dehydrogenase E1 component: sucA (NCTC12125_02265). Then: 3-Carboxy-1-hydroxypropyl-ThPP + Enzyme N6-(lipoyl)lysine <=> [Dihydrolipoyllysine-residue succinyltransferase] S-succinyldihydrolipoyllysine + Thiamin diphosphate (R03316, EC 1.2.4.2). Catalysed by 2-oxoglutarate dehydrogenase E1 component: sucA. Alternatively: 2-Oxoglutarate + Enzyme N6-(lipoyl)lysine <=> [Dihydrolipoyllysine-residue succinyltransferase] S-succinyldihydrolipoyllysine + CO2 (R01700, EC 1.2.4.2). Catalysed by 2-oxoglutarate dehydrogenase E1 component: sucA.
(5) [Dihydrolipoyllysine-residue succinyltransferase] S-succinyldihydrolipoyllysine => Succinyl-CoA + Enzyme N6-(dihydrolipoyl)lysine. Succinyl-CoA + Enzyme N6-(dihydrolipoyl)lysine <=> CoA + [Dihydrolipoyllysine-residue succinyltransferase] S-succinyldihydrolipoyllysine (R02570, EC 2.3.1.61). Catalysed by 2-oxoglutarate dehydrogenase E2 component (dihydrolipoamide succinyltransferase): sucB (NCTC12125_02264).
(6) Enzyme N6-(dihydrolipoyl)lysine <=> Enzyme N6-(lipoyl)lysine. Enzyme N6-(dihydrolipoyl)lysine + NAD+ <=> Enzyme N6-(lipoyl)lysine + NADH + H+ (R07618, EC 1.8.1.4). Catalysed by dihydrolipoyl dehydrogenase: lpdA (NCTC12125_02917).
(7) Succinyl-CoA <=> Succinate. ATP + Succinate + CoA <=> ADP + Orthophosphate + Succinyl-CoA (R00405, EC 6.2.1.5). Catalysed by succinyl-CoA synthetase alpha subunit: sucD (NCTC12125_02262); succinyl-CoA synthetase beta subunit: sucC (NCTC12125_02263).
(8) Succinate <=> Fumarate. Quinone + Succinate <=> Hydroquinone + Fumarate (R02164, EC 1.3.5.1). Catalysed by succinate dehydrogenase flavoprotein subunit: sdhA (NCTC12125_02267); succinate dehydrogenase iron-sulfur subunit: sdhB (NCTC12125_02266); succinate dehydrogenase cytochrome b subunit: sdhC (NCTC12125_02269); succinate dehydrogenase membrane anchor subunit: sdhD (NCTC12125_02268); succinate dehydrogenase flavoprotein subunit: frdA (NCTC12125_03320); succinate dehydrogenase iron-sulfur subunit: frdB (NCTC12125_03321); succinate dehydrogenase subunit C: frdC (NCTC12125_03322); succinate dehydrogenase subunit D: frdD (NCTC12125_03323).
(9) Fumarate <=> (S)-Malate. (S)-Malate <=> Fumarate + H2O (R01082, EC 4.2.1.2). Catalysed by fumarate hydratase D: NCTC12125_01188; fumarate hydratase, class I: fumA_1 (NCTC12125_00699), fumA_2 (NCTC12125_01457); fumarate hydratase, class II: fumC (NCTC12125_01456).
(10) (S)-Malate <=> Oxaloacetate. (S)-Malate + NAD+ <=> Oxaloacetate + NADH + H+ (R00342, EC 1.1.1.37). Catalysed by malate dehydrogenase: mdh (NCTC12125_04400). Alternatively: (S)-Malate + Quinone <=> Oxaloacetate + Hydroquinone (R00361, EC 1.1.5.4). Catalysed by malate dehydrogenase (quinone): mqo_1 (NCTC12125_00448), mqo_2 (NCTC12125_04805).

De novo purine biosynthesis, PRPP + glutamine => IMP (module M00048, complete in this genome):
(1) 5-Phospho-alpha-D-ribose 1-diphosphate + L-Glutamine <=> 5-Phosphoribosylamine. 5-Phosphoribosylamine + Diphosphate + L-Glutamate <=> L-Glutamine + 5-Phospho-alpha-D-ribose 1-diphosphate + H2O (R01072, EC 2.4.2.14). Catalysed by amidophosphoribosyltransferase: purF (NCTC12125_00362).
(2) 5-Phosphoribosylamine <=> 5'-Phosphoribosylglycinamide. ATP + 5-Phosphoribosylamine + Glycine <=> ADP + Orthophosphate + 5'-Phosphoribosylglycinamide (R04144, EC 6.3.4.13). Catalysed by phosphoribosylamine---glycine ligase: purD (NCTC12125_03497).
(3) 5'-Phosphoribosylglycinamide <=> 5'-Phosphoribosyl-N-formylglycinamide. 10-Formyltetrahydrofolate + 5'-Phosphoribosylglycinamide <=> Tetrahydrofolate + 5'-Phosphoribosyl-N-formylglycinamide (R04325, EC 2.1.2.2). Catalysed by phosphoribosylglycinamide formyltransferase 1: purN (NCTC12125_00232). Alternatively: Formate + ATP + 5'-Phosphoribosylglycinamide <=> ADP + Orthophosphate + 5'-Phosphoribosyl-N-formylglycinamide (R06974, EC 6.3.1.21). Catalysed by phosphoribosylglycinamide formyltransferase 2: purT_2 (NCTC12125_00948).
(4) 5'-Phosphoribosyl-N-formylglycinamide <=> 2-(Formamido)-N1-(5'-phosphoribosyl)acetamidine. ATP + 5'-Phosphoribosyl-N-formylglycinamide + L-Glutamine + H2O <=> ADP + Orthophosphate + 2-(Formamido)-N1-(5'-phosphoribosyl)acetamidine + L-Glutamate (R04463, EC 6.3.5.3). Catalysed by phosphoribosylformylglycinamidine synthase: purL_1 (NCTC12125_00164).
(5) 2-(Formamido)-N1-(5'-phosphoribosyl)acetamidine <=> Aminoimidazole ribotide. ATP + 2-(Formamido)-N1-(5'-phosphoribosyl)acetamidine <=> ADP + Orthophosphate + Aminoimidazole ribotide (R04208, EC 6.3.3.1). Catalysed by phosphoribosylformylglycinamidine cyclo-ligase: purM (NCTC12125_00233).
(6) Aminoimidazole ribotide <=> 5-Carboxyamino-1-(5-phospho-D-ribosyl)imidazole. ATP + Aminoimidazole ribotide + HCO3- <=> ADP + Orthophosphate + 5-Carboxyamino-1-(5-phospho-D-ribosyl)imidazole (R07404, EC 6.3.4.18). Catalysed by 5-(carboxyamino)imidazole ribonucleotide synthase: purK (NCTC12125_02511).
(7) 5-Carboxyamino-1-(5-phospho-D-ribosyl)imidazole <=> 1-(5-Phospho-D-ribosyl)-5-amino-4-imidazolecarboxylate (R07405, EC 5.4.99.18). Catalysed by 5-(carboxyamino)imidazole ribonucleotide mutase: purE (NCTC12125_02510).
(8) 1-(5-Phospho-D-ribosyl)-5-amino-4-imidazolecarboxylate <=> 1-(5'-Phosphoribosyl)-5-amino-4-(N-succinocarboxamide)-imidazole. ATP + 1-(5-Phospho-D-ribosyl)-5-amino-4-imidazolecarboxylate + L-Aspartate <=> ADP + Orthophosphate + 1-(5'-Phosphoribosyl)-5-amino-4-(N-succinocarboxamide)-imidazole (R04591, EC 6.3.2.6). Catalysed by phosphoribosylaminoimidazole-succinocarboxamide synthase: purC (NCTC12125_00249).
(9) 1-(5'-Phosphoribosyl)-5-amino-4-(N-succinocarboxamide)-imidazole <=> 1-(5'-Phosphoribosyl)-5-amino-4-imidazolecarboxamide. 1-(5'-Phosphoribosyl)-5-amino-4-(N-succinocarboxamide)-imidazole <=> Fumarate + 1-(5'-Phosphoribosyl)-5-amino-4-imidazolecarboxamide (R04559, EC 4.3.2.2). Catalysed by adenylosuccinate lyase: purB (NCTC12125_01764).
(10) 1-(5'-Phosphoribosyl)-5-amino-4-imidazolecarboxamide <=> 1-(5'-Phosphoribosyl)-5-formamido-4-imidazolecarboxamide. 10-Formyltetrahydrofolate + 1-(5'-Phosphoribosyl)-5-amino-4-imidazolecarboxamide <=> Tetrahydrofolate + 1-(5'-Phosphoribosyl)-5-formamido-4-imidazolecarboxamide (R04560, EC 2.1.2.3). Catalysed by phosphoribosylaminoimidazolecarboxamide formyltransferase / IMP cyclohydrolase: purH (NCTC12125_03496).
(11) 1-(5'-Phosphoribosyl)-5-formamido-4-imidazolecarboxamide <=> IMP. IMP + H2O <=> 1-(5'-Phosphoribosyl)-5-formamido-4-imidazolecarboxamide (R01127, EC 3.5.4.10). Catalysed by phosphoribosylaminoimidazolecarboxamide formyltransferase / IMP cyclohydrolase: purH.

Valine/isoleucine biosynthesis, pyruvate => valine / 2-oxobutanoate => isoleucine (module M00019, complete in this genome):
(1) Pyruvate <=> (S)-2-Acetolactate. (S)-2-Acetolactate + CO2 <=> 2 Pyruvate (R00226, EC 2.2.1.6). Catalysed by acetolactate synthase I/II/III large subunit: budB_1 (NCTC12125_02728), ilvI_2 (NCTC12125_02959), ilvG (NCTC12125_03630), ilvB (NCTC12125_03820); acetolactate synthase I/III small subunit: ilvH (NCTC12125_02957), ilvN (NCTC12125_03821); acetolactate synthase II small subunit: ilvM (NCTC12125_03629).
(2) (S)-2-Acetolactate <=> 3-Hydroxy-3-methyl-2-oxobutanoic acid (R05071, EC 1.1.1.86). Catalysed by ketol-acid reductoisomerase: ilvC (NCTC12125_03623).
